Sulfur cycle - Xylella fastidiosa Temecula1
KEGG pathway xft01320
Organism: Xylella fastidiosa Temecula1 (Prokaryotes > Bacteria > other Gammaproteobacteria > Xylella)
Genes are placed on KEGG's reference pathway by orthology. The organism may not use every step.
Class: Pathway map

Sulfur is one of the six most common chemical elements CHNOPS that constitute living organisms. This map shows a biogeochemical cycle of sulfur compounds and how different microorganisms are responsible for chemical transformations under different environments including atmospheric, hydrospheric and lithospheric environments. Details of chemical reactions and responsible enzymes are shown in map00920 for Sulfur metabolism. Here chemical transformations are represented by KEGG modules, including sulfur reduction from elemental sulfur to hydrogen sulfide by sulfur-reducing bacteria and archaea, sulfide oxidation from hydrogen sulfide to elemental sulfur by sulfur-oxidizing phototrophs, sulfur oxidataion from thiosulfate to sulfate by sulfur-oxidizing chemotrophs, dissimilatory sulfate reduction by sulfate-reducing bacteria and archaea, and assimilatory sulfate reduction by both prokaryotes and eukaryotes excluding animals.

## Assimilatory sulfate reduction, sulfate => H2S (module M00176, complete in this genome)
1. Sulfate => Adenylyl sulfate. ATP + Sulfate <=> Diphosphate + Adenylyl sulfate (R00529, EC 2.7.7.4). Catalysed by bifunctional enzyme CysN/CysC: nodQ (PD_0718); sulfate adenylyltransferase subunit 2: cysD (PD_0717).
2. Adenylyl sulfate => 3'-Phosphoadenylyl sulfate. ATP + Adenylyl sulfate <=> ADP + 3'-Phosphoadenylyl sulfate (R00509, EC 2.7.1.25). Catalysed by bifunctional enzyme CysN/CysC: nodQ.
3. 3'-Phosphoadenylyl sulfate => Sulfite. Thioredoxin + 3'-Phosphoadenylyl sulfate <=> Thioredoxin disulfide + Sulfite + Adenosine 3',5'-bisphosphate (R02021, EC 1.8.4.8). Catalysed by phosphoadenosine phosphosulfate reductase: cysH (PD_0714).
4. Sulfite => Hydrogen sulfide. Hydrogen sulfide + 3 NADP+ + 3 H2O <=> Sulfite + 3 NADPH + 3 H+ (R00858, EC 1.8.1.2). Catalysed by sulfite reductase (NADPH) flavoprotein alpha-component: cysJ (PD_0716); sulfite reductase (NADPH) hemoprotein beta-component: cysI (PD_0715).

## Further reactions
* Hydrogen sulfide => L-Cysteine. O-Acetyl-L-serine + Hydrogen sulfide <=> L-Cysteine + Acetate (R00897, EC 2.5.1.47). Catalysed by cysteine synthase: cysK (PD_0098), cysK (PD_1841).

## Modules complete in this genome
* Assimilatory sulfate reduction, sulfate => H2S (M00176)
